Selenocompound metabolism in Buchnera aphidicola str. Ua (Uroleucon ambrosiae)
Subsystem of Path2Models BMID000000140627, a genome-scale metabolic model of Buchnera aphidicola str. Ua (Uroleucon ambrosiae). It holds 5 reactions and 5 genes.
The model assigns no subsystems; reactions are grouped by the KEGG pathway of their KEGG reaction, so a group may be only a fragment of its pathway. Arrows are two-way because the pipeline did not curate directions.

reaction | equation | compartment | EC | gene rule | PMID
MNXR15372_i: Hydrogen selenide:NADP+ oxidoreductase | 2 H(+) + 3 H2O + 3 NADP(+) + hydrogen selenide ⇌ 5 H(+) + selenous acid + 3 NADPH | intracellular | 1.8.1.2, 1.8.1.9 | BUAMB_294 | -
MNXR55908_i: ATP:selenate adenylyltransferase | 2 H(+) + selenic acid + ATP ⇌ 2 H(+) + diphosphate(3-) + adenosine 5'-phosphoselenate | intracellular | 2.7.7.4 | BUAMB_399 or BUAMB_400 | -
MNXR59708_i: Selenomethionine:tRNAMet ligase (AMP-forming) | diphosphate(3-) + AMP + Sem-tRNA(Met) ⇌ L-selenomethionine + ATP + tRNA(Met) | intracellular | 6.1.1.10 | BUAMB_104 | -
MNXR61122_i: 5-methyltetrahydropteroyltri-L-glutamate:L-selenohomocysteine Se-methyltransferase | 5 H(+) + L-selenomethionine + tetrahydropteroyltri-L-glutamate(4-) ⇌ 5 H(+) + selenohomocysteine + 5-methyltetrahydropteroyltri-L-glutamate(4-) | intracellular | 2.1.1.13, 2.1.1.14 | BUAMB_029 | -
MNXR61128_i: methaneselenol:NADP+ oxidoreductase | 2 H2O + 2 NADP(+) + methylselenol ⇌ 2 H(+) + Methylselenic acid + 2 NADPH | intracellular | 1.8.1.9 | BUAMB_294 | -